# Cardiolipin Biosynthesis CL(22:6(4Z,7Z,10Z,13Z,16Z,19Z)/14:0/18:0/18:0) (SMP0673869)

Organism: Rattus norvegicus
Category: Metabolite Pathway / Metabolic
Propagated by homology from SMP0229982

## Description
Cardiolipin (CL) is an important component of the inner mitochondrial membrane where it constitutes about 20% of the total lipid composition. It is essential for the optimal function of numerous enzymes that are involved in mitochondrial energy metabolism (Wikipedia). Cardiolipin biosynthesis occurs mainly in the mitochondria, but there also exists an alternative synthesis route for CDP-diacylglycerol that takes place in the endoplasmic reticulum. This second route may supplement this pathway. All membrane-localized enzymes are coloured dark green in the image. First, dihydroxyacetone phosphate (or glycerone phosphate) from glycolysis is used by the cytosolic enzyme glycerol-3-phosphate dehydrogenase [NAD(+)] to synthesize sn-glycerol 3-phosphate. Second, the mitochondrial outer membrane enzyme glycerol-3-phosphate acyltransferase esterifies an acyl-group to the sn-1 position of sn-glycerol 3-phosphate to form 1-acyl-sn-glycerol 3-phosphate (lysophosphatidic acid or LPA). Third, the enzyme 1-acyl-sn-glycerol-3-phosphate acyltransferase converts LPA into phosphatidic acid (PA or 1,2-diacyl-sn-glycerol 3-phosphate) by esterifying an acyl-group to the sn-2 position of the glycerol backbone. PA is then transferred to the inner mitochondrial membrane to continue cardiolipin synthesis. Fourth, magnesium-dependent phosphatidate cytidylyltransferase catalyzes the conversion of PA into CDP-diacylglycerol. Fifth, CDP-diacylglycerol--glycerol-3-phosphate 3-phosphatidyltransferase synthesizes phosphatidylglycerophosphate (PGP). Sixth, phosphatidylglycerophosphatase and protein-tyrosine phosphatase dephosphorylates PGP to form phosphatidylglycerol (PG). Last, cardiolipin synthase catalyzes the synthesis of cardiolipin by transferring a phosphatidyl group from a second CDP-diacylglycerol to PG. It requires a divalent metal cation cofactor.

## References
PMID 15057822, PMID 22673903, PMID 15489334, PMID 15632090